879307.3 (emmamglass/bacterialvaginosis_interactions): Glyoxylate and dicarboxylate metabolism
Organism: Gardnerella vaginalis 315-A
3 reactions and 4 genes.
The model file names no subsystems; reactions are grouped by the subsystem or pathway that their identifiers have in BiGG, VMH, KEGG or MetaCyc, so a group may be only a fragment of its pathway.
Gene identifiers with a prefix, such as gvh:HMPREF9231_0868, appear to be sequence matches in KEGG and can belong to other species.

1. 1,2-Ethanediol:Nad+ Oxidoreductase (rxn01305_c), EC 1.1.1.77
   1,2-Ethanediol + NAD <=> NADH + H+ + Glycolaldehyde  (cytosol)
   Genes: gvh:HMPREF9231_0868

2. Formyltetrahydrofolate Hydrolase (rxn32194_c), EC 3.5.1.10
   H2O + 10-Formyltetrahydrofolate <=> Formate + H+ + Tetrahydrofolate  (cytosol)
   Genes: hae:halTADL_3051

3. Phosphoglycolate Phosphatase, Glyoxysomal (rxn35247_c), EC 3.1.3.18
   2-Phosphoglycolate + H2O => Phosphate + Glycolate  (cytosol)
   Genes: gvh:HMPREF9231_0751 or cgy:CGLY_10085

Genes: gvh:HMPREF9231_0868, hae:halTADL_3051, gvh:HMPREF9231_0751, cgy:CGLY_10085